Propanoate metabolism in Burkholderia cepacia (strain J2315 / LMG 16656)
Subsystem of Path2Models BMID000000141094, a genome-scale metabolic model of Burkholderia cepacia (strain J2315 / LMG 16656). It holds 28 reactions and 65 genes.
The model assigns no subsystems; reactions are grouped by the KEGG pathway of their KEGG reaction, so a group may be only a fragment of its pathway. Arrows are two-way because the pipeline did not curate directions.

reaction | equation | compartment | EC | gene rule | PMID
Acetyl-CoA:acetyl-CoA C-acetyltransferase | CoA + acetoacetyl-CoA(4-) ⇌ 2 acetyl-CoA(4-) | intracellular | 2.3.1.16, 2.3.1.9 | BCAL0832 or BCAL1862 or BCAL1977 or BCAM1623 or BCAM1629 or BCAS0608 or BCAS0737 | -
3-Oxopropanoate:NAD+ oxidoreductase (decarboxylating, CoA-acetylating) | CoA + 3-oxopropanoate + NAD(+) ⇌ NADH(2-) + CO(2) + acetyl-CoA(4-) | intracellular | 1.2.1.-, 1.2.1.18, 1.2.1.27 | BCAL1439 or BCAM1151 or BCAM1442 or BCAM2194 or MetaCyc_GJI4_4775_MONOMER or MetaCyc_GJI4_5068_MONOMER | -
3-Oxopropanoate:NADP+ oxidoreductase (decarboxylating, CoA-acetylating) | CO(2) + acetyl-CoA(4-) + NADPH ⇌ CoA + 3-oxopropanoate + NADP(+) | intracellular | 1.2.1.-, 1.2.1.18 | BCAL1439 or BCAM1151 or BCAM1442 or BCAM2194 | -
L-Alanine:3-oxopropanoate aminotransferase | 3-oxopropanoate + L-alanine zwitterion ⇌ beta-alanine zwitterion + pyruvate | intracellular | 2.6.1.18 | BCAM1441 or BCAM2561 or MetaCyc_GJI4_5067_MONOMER | -
beta-alanine:2-oxoglutarate aminotransferase | 3-oxopropanoate + L-glutamate ⇌ beta-alanine zwitterion + 2-oxoglutarate | intracellular | 2.6.1.19, 2.6.1.55 | BCAM2561 or BCAM1441 or MetaCyc_GJI4_6203_MONOMER | -
(2S,3R)-3-hydroxybutane-1,2,3-tricarboxylate pyruvate-lyase (succinate-forming) | pyruvate + succinate(2-) ⇌ (2S,3R)-3-hydroxybutane-1,2,3-tricarboxylate | intracellular | 4.1.3.30 | BCAM2703 or MetaCyc_GJI4_6345_MONOMER | -
(2S,3R)-3-Hydroxybutane-1,2,3-tricarboxylate hydro-lyase | (2S,3R)-3-hydroxybutane-1,2,3-tricarboxylate ⇌ (Z)-but-2-ene-1,2,3-tricarboxylate + H2O | intracellular | 4.2.1.99 | BCAM1833 or MetaCyc_GJI4_4583_MONOMER | -
2-Hydroxybutane-1,2,3-tricarboxylate hydro-lyase | (2R,3S)-2-methylcitrate ⇌ (Z)-but-2-ene-1,2,3-tricarboxylate + H2O | intracellular | 4.2.1.79 | BCAM0962 | -
3-oxopropanoate:NADP+ oxidoreductase (CoA-malonylating) | H(+) + malonyl-CoA(5-) + NADPH ⇌ CoA + 3-oxopropanoate + NADP(+) | intracellular | 1.2.1.-, 1.2.1.18, 1.2.1.75 | BCAL1439 or BCAM1151 or BCAM1442 or BCAM2194 | -
3-hydroxypropanoate:NAD+ oxidoreductase | H(+) + NADH(2-) + 3-oxopropanoate ⇌ NAD(+) + 3-hydroxypropanoate | intracellular | 1.1.1.59 | MetaCyc_GJI4_15_MONOMER | -
R03158 | H(+) + CoA + 3-hydroxypropanoate ⇌ 3-hydroxypropanoyl-CoA(4-) + H2O | intracellular | 3.1.2.4 | MetaCyc_GJI4_1645_MONOMER | -
3-Hydroxypropionyl-CoA hydro-lyase | H2O + acryloyl-CoA(4-) ⇌ 3-hydroxypropanoyl-CoA(4-) | intracellular | 4.2.1.116, 4.2.1.17 | BCAL0409 or BCAL0687 or BCAM1632 or BCAM1634 | -
(S)-Methylmalonate semialdehyde:NAD+ oxidoreductase (CoA-propanoylating) | CoA + NAD(+) + (S)-methylmalonate semialdehyde ⇌ NADH(2-) + CO(2) + propionyl-CoA(4-) | intracellular | 1.2.1.27 | BCAL1439 or BCAM1151 or BCAM1442 or BCAM2194 | -
Acetoacetate carboxy-lyase (acetone-forming) | H(+) + acetoacetate ⇌ CO(2) + acetone | intracellular | 4.1.1.4 | BCAM0023 | -
(S)-methylmalonyl-CoA carboxy-lyase (propanoyl-CoA-forming) | H(+) + (S)-methylmalonyl-CoA(5-) ⇌ CO(2) + propionyl-CoA(4-) | intracellular | 4.1.1.41 | BCAL3068 | -
propanoyl-CoA:phosphate propanoyltransferase | CoA + propanoyl phosphate ⇌ propionyl-CoA(4-) + phosphate | intracellular | 2.3.1.8, 2.3.1.n10 | BCAM0298 or BCAM1181 | -
Propionyladenylate:CoA propionyltransferase | H(+) + AMP + propionyl-CoA(4-) ⇌ CoA + propanoyl-AMP(1-) | intracellular | 6.2.1.1, 6.2.1.17 | BCAL1287 or BCAL2284 or BCAM2195 or BCAM2372 or BCAS0739 | -
ATP:propanoate adenylyltransferase | H(+) + ATP + propionate ⇌ diphosphate(3-) + propanoyl-AMP(1-) | intracellular | 2.8.3.1, 6.2.1.1, 6.2.1.17 | BCAL1287 or BCAL2284 or BCAM2195 or BCAM2372 or BCAS0739 | -
propanoyl-CoA:oxaloacetate C-propanoyltransferase (thioester-hydrolysing, 1-carboxyethyl-forming) | H2O + oxaloacetate + propionyl-CoA(4-) ⇌ H(+) + (2R,3S)-2-methylcitrate + CoA | intracellular | 2.3.3.5, 4.1.3.31 | BCAM2702 | -
Propanoyl-CoA:(acceptor) 2,3-oxidoreductase | Electron-transferring flavoprotein + propionyl-CoA(4-) ⇌ a reduced electron-transfer flavoprotein + acryloyl-CoA(4-) | intracellular | 1.3.8.7, 1.3.99.3 | BCAM0142 or BCAM0255 or BCAM1346 or BCAS0020 or BCAS0208 | -
3-Oxopropanoate:NAD+ oxidoreductase (decarboxylating, CoA-acetylating) | H(+) + NADH(2-) + (R)-methylmalonyl-CoA(5-) ⇌ CoA + NAD(+) + (S)-methylmalonate semialdehyde | intracellular | 1.2.1.18 | BCAL1439 or BCAM1151 or BCAM1442 or BCAM2194 | -
Propane-1,3-diol:NAD+ 1-oxidoreductase | H(+) + NADH(2-) + propanal ⇌ propan-1-ol + NAD(+) | intracellular | 1.1.1.1, 1.1.1.202 | MetaCyc_GJI4_6556_MONOMER or MetaCyc_GJI4_7182_MONOMER or MetaCyc_GJI4_3658_MONOMER or MetaCyc_GJI4_3908_MONOMER or MetaCyc_GJI4_4187_MONOMER or MetaCyc_GJI4_4218_MONOMER or MetaCyc_GJI4_4733_MONOMER or MetaCyc_GJI4_6237_MONOMER or MetaCyc_GJI4_2646_MONOMER or MetaCyc_GJI4_5195_MONOMER | -
Acetyl-CoA:carbon-dioxide ligase (ADP-forming) | H(+) + malonyl-CoA(5-) + ADP + phosphate ⇌ acetyl-CoA(4-) + ATP + bicarbonate | intracellular | 6.4.1.2 | BCAL0660 or BCAL2148 or BCAL3420 or BCAL3421 or BCAM0994 | -
glycerone-phosphate phosphate-lyase (methylglyoxal-forming) | methylglyoxal + phosphate ⇌ glycerone phosphate | intracellular | 4.2.3.3 | BCAL2385 or MetaCyc_GJI4_2439_MONOMER | -
ATP:propanoate phosphotransferase | ATP + propionate ⇌ propanoyl phosphate + ADP | intracellular | 2.7.2.1, 2.7.2.15 | BCAM0293 | -
1-aminocyclopropane-1-carboxylate aminohydrolase (isomerizing) | NH4(+) + 2-oxobutanoate ⇌ 1-aminocyclopropanecarboxylic acid zwitterion + H2O | intracellular | 3.5.99.7 | BCAM0385 or MetaCyc_GJI4_4004_MONOMER | -
Succinate:CoA ligase (ADP-forming) | ADP + phosphate + succinyl-CoA(5-) ⇌ CoA + succinate(2-) + ATP | intracellular | 6.2.1.4, 6.2.1.5 | BCAL0956 or BCAL0957 | -
Succinate:CoA ligase (GDP-forming) | H(+) + CoA + succinate(2-) + GTP ⇌ GDP(2-) + phosphate + succinyl-CoA(5-) | intracellular | 6.2.1.4 | BCAL0956 or BCAL0957 | -

Genes: BCAL0956, BCAL0957, BCAL0832, BCAL1862, BCAL1977, BCAM1623, BCAM1629, BCAS0608, BCAS0737, BCAM0023, BCAL1439, BCAM1151, BCAM1442, BCAM2194, BCAL0409, BCAL0687, BCAM1632, BCAM1634, MetaCyc_GJI4_4775_MONOMER, MetaCyc_GJI4_5068_MONOMER, BCAM1441, BCAM2561, MetaCyc_GJI4_5067_MONOMER, MetaCyc_GJI4_6203_MONOMER, BCAL2385, MetaCyc_GJI4_2439_MONOMER, BCAL0660, BCAL2148, BCAL3420, BCAL3421, BCAM0994, BCAM0298, BCAM1181, BCAM0962, BCAM1833, MetaCyc_GJI4_4583_MONOMER, BCAL3068, BCAL1287, BCAL2284, BCAM2195, BCAM2372, BCAS0739, BCAM0293, BCAM2703, MetaCyc_GJI4_6345_MONOMER, BCAM2702, BCAM0142, BCAM0255, BCAM1346, BCAS0020, BCAS0208, BCAM0385, MetaCyc_GJI4_4004_MONOMER, MetaCyc_GJI4_15_MONOMER, MetaCyc_GJI4_1645_MONOMER, MetaCyc_GJI4_6556_MONOMER, MetaCyc_GJI4_7182_MONOMER, MetaCyc_GJI4_3658_MONOMER, MetaCyc_GJI4_3908_MONOMER, MetaCyc_GJI4_4187_MONOMER, MetaCyc_GJI4_4218_MONOMER, MetaCyc_GJI4_4733_MONOMER, MetaCyc_GJI4_6237_MONOMER, MetaCyc_GJI4_2646_MONOMER, MetaCyc_GJI4_5195_MONOMER